One subsystem of ST32125_grampos_2022gapclosed (jeremymchacon/comets_protocols), a genome-scale metabolic model of an organism or community that the file does not name: 16 reactions and 12 genes.
The model file names no subsystems; reactions are grouped by the subsystem or pathway that their identifiers have in BiGG, VMH, KEGG or MetaCyc, so a group may be only a fragment of its pathway.

1. Acetyl CoA C acyltransferase  decanoyl CoA, EC 2.3.1.16
   Acetyl-CoA + Decanoyl CoA ⇌ 3-Oxododecanoyl-CoA + CoA  (cytosol)
   Genes: ST2767727922

2. Acetyl CoA C acyltransferase  dodecanoyl CoA
   Acetyl-CoA + Dodecanoyl CoA n C120CoA ⇌ 3-Oxotetradecanoyl-CoA + CoA  (cytosol)
   Genes: ST2767727922

3. Acyl CoA dehydrogenase  2 methylbutnoyl CoA, EC 1.3.99.2
   O2 + 2 2-Methylbutanoyl-CoA → 2 H2O + 2 Trans-2-Methylbut-2-enoyl-CoA  (cytosol)
   Genes: G_ST2767728254 or ST2767731742

4. Acyl CoA dehydrogenase  decanoyl CoA, EC 1.1.1, 1.3.99.3
   NAD+ + Decanoyl CoA ⇌ Trans-Dec-2-enoyl-CoA + H+ + NADH  (cytosol)
   Genes: G_ST2767727962 or ST2767729484

5. Acyl CoA dehydrogenase  dodecanoyl CoA
   NAD+ + Dodecanoyl CoA n C120CoA ⇌ H+ + NADH + Trans Dodec 2 enoyl CoA  (cytosol)
   Genes: G_ST2767727962 or ST2767729484

6. Fatty acid  CoA ligase  Iso C140
   ATP + CoA + Fatty acid (Iso-C14:0) → AMP + Diphosphate + Iso C140 CoA  (cytosol)
   Genes: G_ST2767726060 or ST2767729496

7. 1 acylglycerol 3 phosphate O acyltransferase
   0.1 Palmitoyl-CoA (n-C16:0CoA) + 0.03 Tetradecanoyl-CoA (n-C14:0CoA) + 0.01 1 Acyl sn glycerol 3 phsophate + 0.07 Iso C170 CoA + 0.17 Anteiso C170 CoA + 0.01 Iso C140 CoA + 0.2 Iso C150 CoA + 0.34 Anteiso C150 CoA + 0.05 Iso C160 CoA + 0.03 Stearyl CoA n C180CoA ⇌ CoA + 0.01 1 2 diacyl sn glycerol 3 phosphate  (cytosol)

8. Phosphatidic acid phosphatase
   H2O + 0.01 1 2 diacyl sn glycerol 3 phosphate → Phosphate + 0.01 1 2 diacylglycerol  (cytosol)

9. UDP glucosyltransferase  diglucosyl
   2 UDPglucose + 0.01 1 2 diacylglycerol → 2 H+ + 2 UDP + 0.01 Diglucosyl 1 2 diacylglycerol  (cytosol)

10. Glycerol 3 phosphate O acyltransferase
   Glycerol 3-phosphate + 0.1 Palmitoyl-CoA (n-C16:0CoA) + 0.03 Tetradecanoyl-CoA (n-C14:0CoA) + 0.07 Iso C170 CoA + 0.17 Anteiso C170 CoA + 0.01 Iso C140 CoA + 0.2 Iso C150 CoA + 0.34 Anteiso C150 CoA + 0.05 Iso C160 CoA + 0.03 Stearyl CoA n C180CoA → CoA + 0.01 1 Acyl sn glycerol 3 phsophate  (cytosol)

11. Fatty acid  CoA ligase  anteiso C150
   ATP + CoA + Fatty acid (Anteiso-C15:0) → AMP + Diphosphate + Anteiso C150 CoA  (cytosol)
   Genes: G_ST2767726060 or ST2767729496

12. Fatty acid  CoA ligase  Iso C150
   ATP + CoA + Fatty acid (Iso-C15:0) → AMP + Diphosphate + Iso C150 CoA  (cytosol)
   Genes: G_ST2767726060 or ST2767729496

13. Fatty acid  CoA ligase  Iso C160
   ATP + CoA + Fatty acid (iso-C16:0) → AMP + Diphosphate + Iso C160 CoA  (cytosol)
   Genes: G_ST2767726060 or ST2767729496

14. Fatty acid  CoA ligase  anteiso C170
   ATP + CoA + Fatty acid (Anteiso-C17:0) → AMP + Diphosphate + Anteiso C170 CoA  (cytosol)
   Genes: G_ST2767726060 or ST2767729496

15. Fatty acid  CoA ligase  Iso C170
   ATP + CoA + Fatty acid (Iso-C17:0) → AMP + Diphosphate + Iso C170 CoA  (cytosol)
   Genes: G_ST2767726060 or ST2767729496

16. B-ketoacyl synthetase (n-C14:0), EC 2.3.1.41
   Acetyl-CoA + 17 H+ + 6 Malonyl-CoA + 12 NADPH → 6 CO2 + 7 CoA + 5 H2O + 12 NADP+ + Tetradecanoate (n-C14:0)  (cytosol)
   Genes: (G_ST2767725005 and ST2767728703) or (G_ST2767723486 and ST2767725360 and ST2767728703) or (G_ST2767723486 and ST2767725360 and ST2767728703 and ST2767731189)

Subsystem: Lipids